blankName (saracardoso/Metabolic_Models): Transport reactions (part 8 of 22)
Organism: Homo sapiens
4034 reactions and 586 genes.

- phenylalanine [cytosol] + serine [extracellular] <=> phenylalanine [extracellular] + serine [cytosol]. MAR05502, encoded by SLC7A5. PMID 14770309, 14770310. MetaNetX MNXR105541.
- phenylalanine [cytosol] + tryptophan [extracellular] <=> phenylalanine [extracellular] + tryptophan [cytosol]. MAR05523, encoded by SLC7A5. PMID 14770309, 14770310. MetaNetX MNXR105561.
- Na+ [extracellular] + phenylalanine [extracellular] + serine [cytosol] => Na+ [cytosol] + phenylalanine [cytosol] + serine [extracellular]. MAR05680, encoded by SLC7A6. PMID 14770309, 14770310. MetaNetX MNXR105692.
- phenylalanine [cytosol] + tyrosine [extracellular] => phenylalanine [extracellular] + tyrosine [cytosol]. MAR05533, encoded by SLC7A5 or ABCA1. PMID 14770309, 14770310. MetaNetX MNXR104997. Closed in the default model.
- Na+ [extracellular] + phenylalanine [extracellular] + tryptophan [cytosol] => Na+ [cytosol] + phenylalanine [cytosol] + tryptophan [extracellular]. MAR05682, encoded by SLC7A6. PMID 14770309, 14770310. MetaNetX MNXR105694.
- phenylalanine [cytosol] + proline [extracellular] => phenylalanine [extracellular] + proline [cytosol]. MAR05536, encoded by SLC7A5 or ABCA1. PMID 14770309, 14770310. MetaNetX MNXR105571. Closed in the default model.
- Na+ [extracellular] + phenylalanine [extracellular] + tyrosine [cytosol] => Na+ [cytosol] + phenylalanine [cytosol] + tyrosine [extracellular]. MAR05683, encoded by SLC7A6. PMID 14770309, 14770310. MetaNetX MNXR105695.
- phenylalanine [cytosol] + valine [extracellular] => phenylalanine [extracellular] + valine [cytosol]. MAR05538, encoded by SLC7A5 or ABCA1. PMID 14770309, 14770310. MetaNetX MNXR105185. Closed in the default model.
- Na+ [extracellular] + phenylalanine [extracellular] + proline [cytosol] => Na+ [cytosol] + phenylalanine [cytosol] + proline [extracellular]. MAR05686, encoded by SLC7A6. PMID 14770309, 14770310. MetaNetX MNXR105698.
- phenylalanine [cytosol] + threonine [extracellular] => phenylalanine [extracellular] + threonine [cytosol]. MAR05539, encoded by SLC7A5 or ABCA1. PMID 14770309, 14770310. MetaNetX MNXR104844. Closed in the default model.
- Na+ [extracellular] + phenylalanine [extracellular] + valine [cytosol] => Na+ [cytosol] + phenylalanine [cytosol] + valine [extracellular]. MAR05688, encoded by SLC7A6. PMID 14770309, 14770310. MetaNetX MNXR105700.
- Na+ [extracellular] + phenylalanine [cytosol] + serine [extracellular] => Na+ [cytosol] + phenylalanine [extracellular] + serine [cytosol]. MAR05637, encoded by SLC7A6 or SLC7A5. PMID 14770309, 14770310. MetaNetX MNXR105652.
- Na+ [extracellular] + phenylalanine [extracellular] + threonine [cytosol] => Na+ [cytosol] + phenylalanine [cytosol] + threonine [extracellular]. MAR05689, encoded by SLC7A6. PMID 14770309, 14770310. MetaNetX MNXR105701.
- Na+ [extracellular] + phenylalanine [cytosol] + tryptophan [extracellular] => Na+ [cytosol] + phenylalanine [extracellular] + tryptophan [cytosol]. MAR05667, encoded by SLC7A6 or SLC7A5. PMID 14770309, 14770310. MetaNetX MNXR105679.
- chloride [extracellular] + 2 Na+ [extracellular] + phenylalanine [extracellular] => chloride [cytosol] + 2 Na+ [cytosol] + phenylalanine [cytosol]. Transport of L-Phenylalanine by Atb0 Transporter, encoded by SLC6A14. PMID 18195088. MetaNetX MNXR102623. Closed in the default model.
- Na+ [extracellular] + phenylalanine [cytosol] + tyrosine [extracellular] => Na+ [cytosol] + phenylalanine [extracellular] + tyrosine [cytosol]. MAR05698, encoded by SLC7A6. PMID 14770309, 14770310. MetaNetX MNXR105710.
- arginine [cytosol] + H+ [extracellular] + phenylalanine [extracellular] => arginine [extracellular] + H+ [cytosol] + phenylalanine [cytosol]. Transport of Phenylalanine by Y+Lat1 Or Y+Lat2 with Symport of H, encoded by (SLC7A6 and SLC3A2) or (SLC7A7 and SLC3A2). PMID 11546643, 18195088. MetaNetX MNXR102638.
- Na+ [extracellular] + phenylalanine [cytosol] + proline [extracellular] => Na+ [cytosol] + phenylalanine [extracellular] + proline [cytosol]. MAR05743, encoded by SLC7A6. PMID 14770309, 14770310. MetaNetX MNXR105750.
- chloride [extracellular] + Na+ [extracellular] + phenylalanine [extracellular] => chloride [cytosol] + Na+ [cytosol] + phenylalanine [cytosol]. Phenylalanine Transport by B0At3, encoded by CLTRN and SLC6A18. Closed in the default model.
- Na+ [extracellular] + phenylalanine [cytosol] + valine [extracellular] => Na+ [cytosol] + phenylalanine [extracellular] + valine [cytosol]. MAR05773, encoded by SLC7A6. PMID 14770309, 14770310. MetaNetX MNXR105775.
- phenylalanine [cytosol] + 3-Methylhistidine [extracellular] <=> phenylalanine [extracellular] + 3-Methylhistidine [cytosol]. Transport of Methyl-Histidine by System L Transport (Lat2) (EC 3.1.1.4), no gene assigned. PMID 2506342.
- Na+ [cytosol] + 3-Methylhistidine [cytosol] => Na+ [extracellular] + 3-Methylhistidine [extracellular]. Transport of Methyl-Histidine by System N Transport (EC 3.1.1.4), no gene assigned. PMID 2506342. Closed in the default model.
- leucine [cytosol] + 3-Methylhistidine [extracellular] => leucine [extracellular] + 3-Methylhistidine [cytosol]. Transport of Methyl-Histidine by System L Transport (Lat1) (EC 3.1.1.4), no gene assigned. PMID 2506342. Closed in the default model.
- chloride [extracellular] + leucine [extracellular] + Na+ [extracellular] => chloride [cytosol] + leucine [cytosol] + Na+ [cytosol]. Leucine Transport by B0At3, encoded by CLTRN and SLC6A18. Closed in the default model.
- leucine [cytosol] + H+ [inner mitochondria] => H+ [mitochondria] + leucine [mitochondria]. MAR05109, no gene assigned. MetaNetX MNXR101057. Closed in the default model.
- leucine [cytosol] <=> leucine [mitochondria]. Transport of L-Leucine, Mitochondrial (EC 1.1.1.28), no gene assigned. PMID 11004451. MetaNetX MNXR101057.
- L-dopa [extracellular] + leucine [cytosol] => L-dopa [cytosol] + leucine [extracellular]. Transport of 3, 4-Dihydroxy-L-Phenylalanine by Lat1 in Association with 4F2Hc, Across the Apical Surface of the Membranes, encoded by SLC7A5 and SLC3A2. PMID 19035290, 12634921, 11901210. MetaNetX MNXR94837.
- L-dopa [cytosol] => L-dopa [extracellular]. MAR08081, encoded by SLC16A10. MetaNetX MNXR94838. Closed in the default model.
- leucine [cytosol] + 3-O-methyldopa [extracellular] <=> 3-O-methyldopa [cytosol] + leucine [extracellular]. Transport of 3-O-Methyldopa, no gene assigned. PMID 2095572.
- 3-O-methyldopa [cytosol] => 3-O-methyldopa [mitochondria]. Transport of 3-Methoxy-Tyrosine into Mitochondrial, no gene assigned. Closed in the default model.
- cystine [extracellular] + leucine [cytosol] => cystine [cytosol] + leucine [extracellular]. Transport of L-Cystine in Exchange of L-Leucine by B0, +At Transporter, encoded by SLC7A9 and SLC3A1. PMID 10958334, 19184091, 18195088, 11546643. MetaNetX MNXR97016. Closed in the default model.
- H2O + Leucylleucine <=> 2 leucine in the cytosol. Hydrolysis of Leucylleucine, encoded by LAP3. PMID 1908238, 1931152. MetaNetX MNXR101050.
- H2O + Glycylleucine <=> glycine + leucine in the cytosol. Hydrolysis of Glycylleucine, encoded by DPEP1 or CNDP2. PMID 4074331, 964683. MetaNetX MNXR100349.
- H2O + Glycyl-Glycine <=> 2 glycine in the cytosol. Hydrolysis of Glycylycine for Uptake, encoded by CNDP2 or CNDP1. PMID 6993048, 4652039, 4919261, 20178671, 12473676. MetaNetX MNXR100345.
- H2O + Glycylsarcosine <=> glycine + sarcosine in the cytosol. Hydrolysis of Glycylsarcosine for Uptake, encoded by TPP1. PMID 6746633, 4778946, 7171621, 3293467. MetaNetX MNXR100361.
- H2O + L-Prolinylglycine <=> glycine + proline in the cytosol. Hydrolysis of Glycylproline, encoded by PEPD. PMID 15552267. MetaNetX MNXR95829.
- H2O + Glycylproline <=> glycine + proline in the cytosol. Hydrolysis of Prolylglycine, encoded by PEPD. PMID 14580160, 2317925, 18340504. MetaNetX MNXR100360.
- proline [cytosol] => proline [extracellular]. MAR05087, encoded by SLC7A2 or SLC7A8 or SLC7A5 or SLC36A1 or SLC7A1 or SLC43A1 or SLC7A7 or SLC7A3 or SLC43A2. PMID 12930836, 16288981, 911815, 10049700, 10574970, 11389679, 11557028, 11564694, 12824232, 14574404. MetaNetX MNXR103211. Closed in the default model.
- Na+ [extracellular] + proline [extracellular] => Na+ [cytosol] + proline [cytosol]. MAR05322, encoded by SLC6A7 or SLC6A15 or SLC38A1 or SLC38A2 or SLC38A4 or SLC6A20. PMID 12845534, 10823827, 11452978, 15632147. MetaNetX MNXR103197. Closed in the default model.
- proline [cytosol] + serine [extracellular] <=> proline [extracellular] + serine [cytosol]. MAR05506, encoded by SLC7A5. PMID 14770309, 14770310. MetaNetX MNXR105545.
- proline [cytosol] + tyrosine [extracellular] <=> proline [extracellular] + tyrosine [cytosol]. MAR05544, encoded by SLC7A5. PMID 14770309, 14770310. MetaNetX MNXR105575.
- proline [cytosol] + valine [extracellular] <=> proline [extracellular] + valine [cytosol]. MAR05564, encoded by SLC7A5. PMID 14770309, 14770310. MetaNetX MNXR105593.
- proline [cytosol] + threonine [extracellular] <=> proline [extracellular] + threonine [cytosol]. MAR05565, encoded by SLC7A5. PMID 14770309, 14770310. MetaNetX MNXR105594.
- Na+ [extracellular] + proline [extracellular] + serine [cytosol] => Na+ [cytosol] + proline [cytosol] + serine [extracellular]. MAR05740, encoded by SLC7A6. PMID 14770309, 14770310. MetaNetX MNXR105747.
- proline [cytosol] + tryptophan [extracellular] => proline [extracellular] + tryptophan [cytosol]. MAR05527, encoded by SLC7A5 or ABCA1. PMID 14770309, 14770310. MetaNetX MNXR105565. Closed in the default model.
- methionine [cytosol] + Na+ [extracellular] + proline [extracellular] => methionine [extracellular] + Na+ [cytosol] + proline [cytosol]. MAR05741, encoded by SLC7A6. PMID 14770309, 14770310. MetaNetX MNXR105748.
- methionine [extracellular] + Na+ [extracellular] + proline [cytosol] => methionine [cytosol] + Na+ [cytosol] + proline [extracellular]. MAR05656, encoded by SLC7A6 or SLC7A5. PMID 14770309, 14770310. MetaNetX MNXR105668.
- methionine [cytosol] + Na+ [extracellular] + valine [extracellular] => methionine [extracellular] + Na+ [cytosol] + valine [cytosol]. MAR05771, encoded by SLC7A6. PMID 14770309, 14770310. MetaNetX MNXR105773.
- methionine [extracellular] + Na+ [extracellular] + valine [cytosol] => methionine [cytosol] + Na+ [cytosol] + valine [extracellular]. MAR05658, encoded by SLC7A6 or SLC7A5. PMID 14770309, 14770310. MetaNetX MNXR105670.
- methionine [cytosol] + Na+ [extracellular] + threonine [extracellular] => methionine [extracellular] + Na+ [cytosol] + threonine [cytosol]. MAR05786, encoded by SLC7A6. PMID 14770309, 14770310. MetaNetX MNXR105785.
- methionine [extracellular] + Na+ [extracellular] + threonine [cytosol] => methionine [cytosol] + Na+ [cytosol] + threonine [extracellular]. MAR05659, encoded by SLC7A6 or SLC7A5. PMID 14770309, 14770310. MetaNetX MNXR105671.
- methionine [cytosol] => methionine [mitochondria]. MAR05112, no gene assigned. PMID 911815, 12930836, 16288981. MetaNetX MNXR101493.
- threonine [extracellular] => threonine [cytosol]. MAR05091, encoded by (SLC7A8 and SLC3A2) or SLC7A2 or SLC7A5 or SLC36A1 or SLC7A10 or SLC7A1 or SLC43A1 or SLC7A7 or SLC7A3 or SLC43A2. PMID 12930836, 16288981, 911815, 10049700, 10574970, 11389679, 11557028, 11564694, 12824232, 14574404. MetaNetX MNXR104852. Closed in the default model.
- serine [cytosol] + threonine [extracellular] <=> serine [extracellular] + threonine [cytosol]. MAR05509, encoded by SLC7A5. PMID 14770309, 14770310. MetaNetX MNXR105548.
- serine [extracellular] => serine [cytosol]. MAR05079, encoded by (SLC7A8 and SLC3A2) or SLC7A2 or SLC7A5 or SLC36A1 or SLC7A10 or SLC7A1 or SLC43A1 or SLC7A7 or SLC7A3 or SLC43A2. PMID 12930836, 16288981, 911815, 10049700, 10574970, 11389679, 11557028, 11564694, 12824232, 14574404. MetaNetX MNXR104354. Closed in the default model.
- serine [cytosol] + tryptophan [extracellular] <=> serine [extracellular] + tryptophan [cytosol]. MAR05501, encoded by SLC7A5. PMID 14770309, 14770310. MetaNetX MNXR105540.
- serine [cytosol] + tyrosine [extracellular] <=> serine [extracellular] + tyrosine [cytosol]. MAR05503, encoded by SLC7A5. PMID 14770309, 14770310. MetaNetX MNXR105542.
- serine [cytosol] + valine [extracellular] <=> serine [extracellular] + valine [cytosol]. MAR05508, encoded by SLC7A5. PMID 14770309, 14770310. MetaNetX MNXR105547.
- Na+ [extracellular] + serine [extracellular] + tryptophan [cytosol] => Na+ [cytosol] + serine [cytosol] + tryptophan [extracellular]. MAR05636, encoded by SLC7A6 or SLC7A5. PMID 14770309, 14770310. MetaNetX MNXR105651.
- Na+ [extracellular] + serine [cytosol] + tryptophan [extracellular] => Na+ [cytosol] + serine [extracellular] + tryptophan [cytosol]. MAR05665, encoded by SLC7A6 or SLC7A5. PMID 14770309, 14770310. MetaNetX MNXR105677.
- Na+ [extracellular] + serine [extracellular] + tyrosine [cytosol] => Na+ [cytosol] + serine [cytosol] + tyrosine [extracellular]. MAR05638, encoded by SLC7A6 or SLC7A5. PMID 14770309, 14770310. MetaNetX MNXR105653.
- Na+ [extracellular] + serine [cytosol] + tyrosine [extracellular] => Na+ [cytosol] + serine [extracellular] + tyrosine [cytosol]. MAR05695, encoded by SLC7A6. PMID 14770309, 14770310. MetaNetX MNXR105707.
- Na+ [extracellular] + proline [cytosol] + serine [extracellular] => Na+ [cytosol] + proline [extracellular] + serine [cytosol]. MAR05641, encoded by SLC7A6 or SLC7A5. PMID 14770309, 14770310. MetaNetX MNXR105655.
- Na+ [extracellular] + proline [extracellular] + tryptophan [cytosol] => Na+ [cytosol] + proline [cytosol] + tryptophan [extracellular]. MAR05742, encoded by SLC7A6. PMID 14770309, 14770310. MetaNetX MNXR105749.
- Na+ [extracellular] + proline [cytosol] + tryptophan [extracellular] => Na+ [cytosol] + proline [extracellular] + tryptophan [cytosol]. MAR05671, encoded by SLC7A6 or SLC7A5. PMID 14770309, 14770310. MetaNetX MNXR105683.
- Na+ [extracellular] + proline [extracellular] + tyrosine [cytosol] => Na+ [cytosol] + proline [cytosol] + tyrosine [extracellular]. MAR05744, encoded by SLC7A6. PMID 14770309, 14770310. MetaNetX MNXR105751.
- Na+ [extracellular] + proline [cytosol] + tyrosine [extracellular] => Na+ [cytosol] + proline [extracellular] + tyrosine [cytosol]. MAR05701, encoded by SLC7A6. PMID 14770309, 14770310. MetaNetX MNXR105713.
- Na+ [extracellular] + proline [extracellular] + valine [cytosol] => Na+ [cytosol] + proline [cytosol] + valine [extracellular]. MAR05748, encoded by SLC7A6. PMID 14770309, 14770310. MetaNetX MNXR105755.
- Na+ [extracellular] + proline [cytosol] + valine [extracellular] => Na+ [cytosol] + proline [extracellular] + valine [cytosol]. MAR05777, encoded by SLC7A6. PMID 14770309, 14770310. MetaNetX MNXR105779.
- Na+ [extracellular] + proline [extracellular] + threonine [cytosol] => Na+ [cytosol] + proline [cytosol] + threonine [extracellular]. MAR05749, encoded by SLC7A6. PMID 14770309, 14770310. MetaNetX MNXR105756.
- Na+ [extracellular] + proline [cytosol] + threonine [extracellular] => Na+ [cytosol] + proline [extracellular] + threonine [cytosol]. MAR05792, encoded by SLC7A6. PMID 14770309, 14770310. MetaNetX MNXR105790.
- lysine [cytosol] + Na+ [extracellular] + proline [extracellular] => lysine [extracellular] + Na+ [cytosol] + proline [cytosol]. MAR05877, encoded by SLC7A6. PMID 14770309, 14770310. MetaNetX MNXR105873.
- lysine [extracellular] + proline [cytosol] => lysine [cytosol] + proline [extracellular]. MAR05917, encoded by SLC7A9 and SLC7A6 and SLC3A1. PMID 14770309, 14770310. MetaNetX MNXR105913. Closed in the default model.
- lysine [cytosol] + Na+ [extracellular] + valine [extracellular] => lysine [extracellular] + Na+ [cytosol] + valine [cytosol]. MAR05887, encoded by SLC7A6. PMID 14770309, 14770310. MetaNetX MNXR105883.
- lysine [extracellular] + valine [cytosol] => lysine [cytosol] + valine [extracellular]. MAR05919, encoded by SLC7A9 and SLC7A6 and SLC3A1. PMID 14770309, 14770310. MetaNetX MNXR105915. Closed in the default model.
- lysine [cytosol] + Na+ [extracellular] + threonine [extracellular] => lysine [extracellular] + Na+ [cytosol] + threonine [cytosol]. MAR05892, encoded by SLC7A6. PMID 14770309, 14770310. MetaNetX MNXR105888.
- lysine [extracellular] + threonine [cytosol] => lysine [cytosol] + threonine [extracellular]. MAR05920, encoded by SLC7A9 and SLC7A6 and SLC3A1. PMID 14770309, 14770310. MetaNetX MNXR105916. Closed in the default model.
- lysine [cytosol] + ornithine [mitochondria] + H+ [inner mitochondria] => H+ [mitochondria] + lysine [mitochondria] + ornithine [cytosol]. MAR06302, encoded by SLC25A15 or SLC25A2. PMID 14598172. MetaNetX MNXR106282. Closed in the default model.
- lysine [mitochondria] + ornithine [cytosol] + H+ [inner mitochondria] => H+ [mitochondria] + lysine [cytosol] + ornithine [mitochondria]. MAR06301, encoded by SLC25A15 or SLC25A2. PMID 14598172. MetaNetX MNXR106276. Closed in the default model.
- lysine [cytosol] => lysine [peroxisome]. MAR08016, no gene assigned. MetaNetX MNXR101269.
- lysine [cytosol] <=> lysine [nucleus]. MAR08918, no gene assigned. MetaNetX MNXR101269.
- H+ [cytosol] + ornithine [mitochondria] => H+ [mitochondria] + ornithine [cytosol]. MAR05105, encoded by SLC25A15 or SLC25A2. PMID 14598172, 8132483. Closed in the default model.
- Na+ [extracellular] + ornithine [cytosol] + tyrosine [extracellular] => Na+ [cytosol] + ornithine [extracellular] + tyrosine [cytosol]. MAR05864, encoded by SLC7A6. PMID 14770309, 14770310. MetaNetX MNXR105860.
- ornithine [extracellular] + tryptophan [cytosol] => ornithine [cytosol] + tryptophan [extracellular]. MAR05944, encoded by SLC7A9 and SLC7A6 and SLC3A1. PMID 14770309, 14770310. MetaNetX MNXR105939. Closed in the default model.
- Na+ [extracellular] + ornithine [cytosol] + proline [extracellular] => Na+ [cytosol] + ornithine [extracellular] + proline [cytosol]. MAR05879, encoded by SLC7A6. PMID 14770309, 14770310. MetaNetX MNXR105875.
- ornithine [extracellular] + phenylalanine [cytosol] => ornithine [cytosol] + phenylalanine [extracellular]. MAR05945, encoded by SLC7A9 and SLC7A6 and SLC3A1. PMID 14770309, 14770310. MetaNetX MNXR105940. Closed in the default model.
- Na+ [extracellular] + ornithine [cytosol] + valine [extracellular] => Na+ [cytosol] + ornithine [extracellular] + valine [cytosol]. MAR05889, encoded by SLC7A6. PMID 14770309, 14770310. MetaNetX MNXR105885.
- ornithine [extracellular] + tyrosine [cytosol] => ornithine [cytosol] + tyrosine [extracellular]. MAR05946, encoded by SLC7A9 and SLC7A6 and SLC3A1. PMID 14770309, 14770310. MetaNetX MNXR105941. Closed in the default model.
- Na+ [extracellular] + ornithine [cytosol] + threonine [extracellular] => Na+ [cytosol] + ornithine [extracellular] + threonine [cytosol]. MAR05894, encoded by SLC7A6. PMID 14770309, 14770310. MetaNetX MNXR105890.
- ornithine [extracellular] + proline [cytosol] => ornithine [cytosol] + proline [extracellular]. MAR05949, encoded by SLC7A9 and SLC7A6 and SLC3A1. PMID 14770309, 14770310. MetaNetX MNXR105943. Closed in the default model.
- H+ [extracellular] + proline [extracellular] => H+ [cytosol] + proline [cytosol]. MAR06373, encoded by SLC36A1 or SLC36A4 or SLC36A3 or SLC36A2. PMID 12748860. MetaNetX MNXR103211.
- glutamate [mitochondria] + proline [cytosol] => glutamate [cytosol] + proline [mitochondria]. MAR04963, no gene assigned. PMID 11004451, 8898903. MetaNetX MNXR105403. Closed in the default model.
- cystine [extracellular] + glutamate [cytosol] => cystine [cytosol] + glutamate [extracellular]. MAR04931, encoded by SLC7A11 and SLC3A2. PMID 14770309, 14770310. MetaNetX MNXR97013.
- glutamate [extracellular] + H+ [extracellular] + K+ [cytosol] + 3 Na+ [extracellular] => glutamate [cytosol] + H+ [cytosol] + K+ [extracellular] + 3 Na+ [cytosol]. MAR04932, encoded by SLC1A3 or SLC1A6 or SLC1A1 or SLC1A2 or SLC1A7. PMID 14530974. MetaNetX MNXR100302. Closed in the default model.
- ATP [cytosol] + glutamate [cytosol] + H2O [cytosol] => ADP [cytosol] + glutamate [extracellular] + H+ [cytosol] + Pi [cytosol]. MAR05332, encoded by SLC17A6 or SLC17A7 or SLC17A8. MetaNetX MNXR100297. Closed in the default model.
- glutamate [extracellular] + Na+ [extracellular] => glutamate [cytosol] + Na+ [cytosol]. MAR05330, encoded by SLC1A3 or SLC1A6 or SLC1A1 or SLC1A2 or SLC1A7 or SLC6A19 or SLC25A20. PMID 10823827. MetaNetX MNXR100285. Closed in the default model.
- aspartate [mitochondria] + glutamate [cytosol] + H+ [inner mitochondria] => aspartate [cytosol] + glutamate [mitochondria] + H+ [mitochondria]. MAR03825, encoded by SLC25A13 or SLC25A12. PMID 14598172, 18406340. MetaNetX MNXR96084.
- aspartate [cytosol] => aspartate [extracellular]. MAR09737, no gene assigned. Closed in the default model.
- aspartate [extracellular] + Na+ [extracellular] => aspartate [cytosol] + Na+ [cytosol]. MAR05328, encoded by SLC1A3 or SLC1A6 or SLC1A1 or SLC1A2 or SLC25A20. PMID 10823827. MetaNetX MNXR96086. Closed in the default model.
- 3-sulfinoalanine [cytosol] + aspartate [mitochondria] <=> 3-sulfinoalanine [mitochondria] + aspartate [cytosol]. MAR03863, encoded by SLC25A13 or SLC25A12. MetaNetX MNXR94977.
- 3-sulfinoalanine [mitochondria] + glutamate [cytosol] + H+ [inner mitochondria] => 3-sulfinoalanine [cytosol] + glutamate [mitochondria] + H+ [mitochondria]. MAR03864, encoded by SLC25A13 or SLC25A12.
- aspartate [extracellular] + H+ [extracellular] + K+ [cytosol] + 3 Na+ [extracellular] => aspartate [cytosol] + H+ [cytosol] + K+ [extracellular] + 3 Na+ [cytosol]. MAR05447, encoded by SLC1A3 or SLC1A6 or SLC1A1 or SLC1A2 or SLC1A7. PMID 14530974. MetaNetX MNXR96108. Closed in the default model.
- aspartate [extracellular] + Na+ [extracellular] + proline [cytosol] => aspartate [cytosol] + Na+ [cytosol] + proline [extracellular]. Aspartate Intake by System Asct-1 Transporter, encoded by SLC1A4. PMID 14502423, 11824937. MetaNetX MNXR96096.
- 2 Na+ [extracellular] + proline [extracellular] => 2 Na+ [cytosol] + proline [cytosol]. MAR08938, encoded by SLC6A7. Closed in the default model.
- proline [cytosol] + H+ [inner mitochondria] => H+ [mitochondria] + proline [mitochondria]. MAR05125, no gene assigned. PMID 11004451. MetaNetX MNXR103213. Closed in the default model.
- proline [mitochondria] + H+ [inner mitochondria] => H+ [mitochondria] + proline [cytosol]. MAR05126, no gene assigned. MetaNetX MNXR103213. Closed in the default model.
- H+ [lysosome] + proline [lysosome] <=> H+ [cytosol] + proline [cytosol]. Transport of L-Proline   via Proton Symport, Reversible, Lysosomal (EC 1.14.11.2), encoded by SLC36A1. PMID 11390972, 11959859. MetaNetX MNXR103211.
- proline [cytosol] => proline [mitochondria]. Transport of L-Proline, Mitochondrial (EC 1.5.99.8), no gene assigned. MetaNetX MNXR103213. Closed in the default model.
- glutamate [extracellular] + Na+ [extracellular] + proline [cytosol] => glutamate [cytosol] + Na+ [cytosol] + proline [extracellular]. Glutamate Intake by System Asct-1 Transporter, encoded by SLC1A4. PMID 14502423, 11824937. MetaNetX MNXR100286.
- glutamate [cytosol] + H+ [cytosol] => glutamate [mitochondria] + H+ [mitochondria]. MAR05122, encoded by SLC25A22 or SLC25A18. PMID 14598172, 8132483. MetaNetX MNXR100300. Closed in the default model.
- glutamate [cytosol] <=> glutamate [endoplasmic reticulum]. MAR08888, no gene assigned. MetaNetX MNXR100301.
- glutamate [cytosol] + orotate [extracellular] => glutamate [extracellular] + orotate [cytosol]. Orotate-Glutamate Antiport (EC 3.1.1.31), encoded by SLC22A7. MetaNetX MNXR102228. Closed in the default model.
- chloride [extracellular] + glutamate [extracellular] + Na+ [extracellular] => chloride [cytosol] + glutamate [cytosol] + Na+ [cytosol]. Glutamate Transport by B0At3, encoded by CLTRN and SLC6A18. Closed in the default model.
- orotate [cytosol] <=> orotate [extracellular]. MAR04875, no gene assigned. PMID 7419607. MetaNetX MNXR102230.
- H+ [extracellular] + orotate [extracellular] => H+ [cytosol] + orotate [cytosol]. Orotate Transporter, no gene assigned. PMID 21749716. MetaNetX MNXR102227. Closed in the default model.
- chloride [extracellular] + Na+ [extracellular] + proline [extracellular] => chloride [cytosol] + Na+ [cytosol] + proline [cytosol]. MAR09617, encoded by SLC6A7. Closed in the default model.
- chloride [extracellular] + 2 Na+ [extracellular] + proline [extracellular] => chloride [cytosol] + 2 Na+ [cytosol] + proline [cytosol]. Transport of L-Proline by the Apical Imino Amino Acid Transporters, encoded by CLTRN and SLC6A20. PMID 19657969, 15632147, 18195088, 18400692. MetaNetX MNXR103192. Closed in the default model.
- ornithine [extracellular] + valine [cytosol] => ornithine [cytosol] + valine [extracellular]. MAR05951, encoded by SLC7A9 and SLC7A6 and SLC3A1. PMID 14770309, 14770310. MetaNetX MNXR105945. Closed in the default model.
- Na+ [extracellular] + valine [extracellular] => Na+ [cytosol] + valine [cytosol]. MAR05314, encoded by SLC6A15 or SLC6A19 or SLC6A14. PMID 12930836, 17322374. MetaNetX MNXR105189. Closed in the default model.
- valine [cytosol] => valine [extracellular]. MAR05089, encoded by (SLC7A8 and SLC3A2) or SLC7A2 or SLC7A5 or SLC36A1 or SLC7A1 or SLC43A1 or SLC7A7 or SLC7A3 or SLC43A2. PMID 12930836, 16288981, 911815, 10049700, 10574970, 11389679, 11557028, 11564694, 12824232, 14574404. MetaNetX MNXR105190. Closed in the default model.
- tryptophan [cytosol] + valine [extracellular] => tryptophan [extracellular] + valine [cytosol]. MAR05529, encoded by SLC7A5 or ABCA1. PMID 14770309, 14770310. MetaNetX MNXR105567. Closed in the default model.
- Na+ [extracellular] + tryptophan [extracellular] => Na+ [cytosol] + tryptophan [cytosol]. MAR05317, encoded by SLC6A19 or SLC6A14. MetaNetX MNXR104951. Closed in the default model.
- tryptophan [cytosol] => tryptophan [extracellular]. MAR05080, encoded by (SLC7A8 and SLC3A2) or SLC7A2 or SLC7A5 or SLC16A10 or SLC36A1 or SLC7A1 or SLC43A1 or SLC7A7 or SLC7A3 or SLC43A2. PMID 12930836, 16288981, 911815, 10049700, 10574970, 11389679, 11557028, 11564694, 12824232, 14574404. MetaNetX MNXR104949. Closed in the default model.
- tryptophan [cytosol] + tyrosine [extracellular] <=> tryptophan [extracellular] + tyrosine [cytosol]. MAR05524, encoded by SLC7A5. PMID 14770309, 14770310. MetaNetX MNXR105562.
- threonine [cytosol] + tryptophan [extracellular] => threonine [extracellular] + tryptophan [cytosol]. MAR05530, encoded by SLC7A5 or ABCA1. PMID 14770309, 14770310. MetaNetX MNXR105568. Closed in the default model.
- Na+ [extracellular] + threonine [extracellular] => Na+ [cytosol] + threonine [cytosol]. MAR05326, encoded by SLC6A15 or SLC38A1 or SLC38A2 or SLC38A4 or SLC6A14. PMID 12845534, 10823827, 11452978, 15632147. MetaNetX MNXR104842. Closed in the default model.
- threonine [cytosol] + tyrosine [extracellular] => threonine [extracellular] + tyrosine [cytosol]. MAR05547, encoded by SLC7A5 or SLC4A5. PMID 14770309, 14770310. MetaNetX MNXR105578. Closed in the default model.
- threonine [cytosol] + valine [extracellular] <=> threonine [extracellular] + valine [cytosol]. MAR05572, encoded by SLC7A5. PMID 14770309, 14770310. MetaNetX MNXR105601.
- Na+ [extracellular] + serine [cytosol] + threonine [extracellular] => Na+ [cytosol] + serine [extracellular] + threonine [cytosol]. MAR05785, encoded by SLC7A6 or SLC1A5 or SLC1A4. PMID 14770309, 14770310. MetaNetX MNXR104847.
- Na+ [extracellular] + serine [extracellular] + valine [cytosol] => Na+ [cytosol] + serine [cytosol] + valine [extracellular]. MAR05643, encoded by SLC7A6 or SLC7A5. PMID 14770309, 14770310. MetaNetX MNXR105656.
- Na+ [extracellular] + serine [cytosol] + valine [extracellular] => Na+ [cytosol] + serine [extracellular] + valine [cytosol]. MAR05770, encoded by SLC7A6. PMID 14770309, 14770310. MetaNetX MNXR105772.
- Na+ [extracellular] + serine [extracellular] + threonine [cytosol] => Na+ [cytosol] + serine [cytosol] + threonine [extracellular]. MAR05644, encoded by SLC7A6 or SLC1A5 or SLC1A4. PMID 14770309, 14770310. MetaNetX MNXR104349.
- cystine [extracellular] + serine [cytosol] => cystine [cytosol] + serine [extracellular]. MAR08687, encoded by SLC7A9 and SLC7A6 and SLC3A1. MetaNetX MNXR97039. Closed in the default model.
- H+ [extracellular] + serine [extracellular] => H+ [cytosol] + serine [cytosol]. MAR06374, encoded by SLC36A1 or SLC36A4 or SLC36A3 or SLC36A2. PMID 12748860. MetaNetX MNXR104352.
- serine [cytosol] => serine [mitochondria]. MAR05114, encoded by SFXN1 or SFXN3. PMID 30442778. MetaNetX MNXR104354.
- serine [cytosol] => serine [peroxisome]. MAR04468, no gene assigned. MetaNetX MNXR104354. Closed in the default model.
- Na+ [extracellular] + serine [extracellular] => Na+ [cytosol] + serine [cytosol]. MAR06375, encoded by SLC6A15 or SLC38A1 or SLC38A2 or SLC38A4 or SLC6A19 or SLC6A14. PMID 12845534, 10823827, 11452978, 15632147. MetaNetX MNXR104346. Closed in the default model.
- H+ [cytosol] + Na+ [extracellular] + serine [extracellular] => H+ [extracellular] + Na+ [cytosol] + serine [cytosol]. MAR06381, encoded by SLC38A5 or SLC38A1 or SLC38A2 or SLC38A4 or SLC6A14. PMID 12845534. MetaNetX MNXR104346. Closed in the default model.
- H+ [cytosol] + 2 Na+ [extracellular] + serine [extracellular] => H+ [extracellular] + 2 Na+ [cytosol] + serine [cytosol]. MAR08735, encoded by SLC38A5. MetaNetX MNXR104353.
- chloride [extracellular] + 2 Na+ [extracellular] + serine [extracellular] => chloride [cytosol] + 2 Na+ [cytosol] + serine [cytosol]. MAR09600, encoded by SLC6A9 or SLC6A14. Closed in the default model.
- chloride [extracellular] + Na+ [extracellular] + serine [extracellular] => chloride [cytosol] + Na+ [cytosol] + serine [cytosol]. Serine Transport by B0At3, encoded by CLTRN and SLC6A18. Closed in the default model.
- Na+ [extracellular] + threonine [extracellular] + tryptophan [cytosol] => Na+ [cytosol] + threonine [cytosol] + tryptophan [extracellular]. MAR05787, encoded by SLC7A6. PMID 14770309, 14770310. MetaNetX MNXR105786.
- Na+ [extracellular] + threonine [cytosol] + tryptophan [extracellular] => Na+ [cytosol] + threonine [extracellular] + tryptophan [cytosol]. MAR05674, encoded by SLC7A6 or SLC7A5. PMID 14770309, 14770310. MetaNetX MNXR105686.
- Na+ [extracellular] + phenylalanine [cytosol] + threonine [extracellular] => Na+ [cytosol] + phenylalanine [extracellular] + threonine [cytosol]. MAR05788, encoded by SLC7A6. PMID 14770309, 14770310. MetaNetX MNXR105787.
- Na+ [extracellular] + threonine [cytosol] + tyrosine [extracellular] => Na+ [cytosol] + threonine [extracellular] + tyrosine [cytosol]. MAR05704, encoded by SLC7A6. PMID 14770309, 14770310. MetaNetX MNXR105716.
- Na+ [extracellular] + threonine [extracellular] + tyrosine [cytosol] => Na+ [cytosol] + threonine [cytosol] + tyrosine [extracellular]. MAR05789, encoded by SLC7A6. PMID 14770309, 14770310. MetaNetX MNXR105788.
- Na+ [extracellular] + threonine [cytosol] + valine [extracellular] => Na+ [cytosol] + threonine [extracellular] + valine [cytosol]. MAR05779, encoded by SLC7A6. PMID 14770309, 14770310. MetaNetX MNXR105781.
- Na+ [extracellular] + threonine [extracellular] + valine [cytosol] => Na+ [cytosol] + threonine [cytosol] + valine [extracellular]. MAR05794, encoded by SLC7A6. PMID 14770309, 14770310. MetaNetX MNXR105791.
- ornithine [extracellular] + threonine [cytosol] => ornithine [cytosol] + threonine [extracellular]. MAR05952, encoded by SLC7A9 and SLC7A6 and SLC3A1. PMID 14770309, 14770310. MetaNetX MNXR105946. Closed in the default model.
- chloride [extracellular] + 2 Na+ [extracellular] + threonine [extracellular] => chloride [cytosol] + 2 Na+ [cytosol] + threonine [cytosol]. Transport of L-Threonine by Atb0 Transporter, encoded by SLC6A14. PMID 18195088. MetaNetX MNXR104837. Closed in the default model.
- threonine [cytosol] => threonine [mitochondria]. MAR05117, no gene assigned. PMID 911815, 12930836, 16288981. MetaNetX MNXR104852. Closed in the default model.
- tyrosine [cytosol] + valine [extracellular] <=> tyrosine [extracellular] + valine [cytosol]. MAR05546, encoded by SLC7A5. PMID 14770309, 14770310. MetaNetX MNXR105577.
- Na+ [extracellular] + tyrosine [extracellular] => Na+ [cytosol] + tyrosine [cytosol]. MAR05318, encoded by SLC6A19 or SLC6A14. MetaNetX MNXR105004. Closed in the default model.
- tyrosine [cytosol] => tyrosine [extracellular]. MAR05074, encoded by (SLC7A8 and SLC3A2) or SLC7A2 or SLC7A5 or SLC16A10 or SLC36A1 or SLC7A1 or SLC43A1 or SLC7A7 or SLC7A3 or SLC43A2. PMID 12930836, 16288981, 911815, 10049700, 10574970, 11389679, 11557028, 11564694, 12824232, 14574404. MetaNetX MNXR105002. Closed in the default model.
- Na+ [extracellular] + tryptophan [cytosol] + tyrosine [extracellular] => Na+ [cytosol] + tryptophan [extracellular] + tyrosine [cytosol]. MAR05697, encoded by SLC7A6. PMID 14770309, 14770310. MetaNetX MNXR105709.
- Na+ [extracellular] + tryptophan [extracellular] + tyrosine [cytosol] => Na+ [cytosol] + tryptophan [cytosol] + tyrosine [extracellular]. MAR05668, encoded by SLC7A6 or SLC7A5. PMID 14770309, 14770310. MetaNetX MNXR105680.
- Na+ [extracellular] + tryptophan [cytosol] + valine [extracellular] => Na+ [cytosol] + tryptophan [extracellular] + valine [cytosol]. MAR05772, encoded by SLC7A6. PMID 14770309, 14770310. MetaNetX MNXR105774.
- Na+ [extracellular] + tryptophan [extracellular] + valine [cytosol] => Na+ [cytosol] + tryptophan [cytosol] + valine [extracellular]. MAR05673, encoded by SLC7A6 or SLC7A5. PMID 14770309, 14770310. MetaNetX MNXR105685.
- tryptophan [cytosol] + 3-hydroxy-L-kynurenine [extracellular] <=> 3-hydroxy-L-kynurenine [cytosol] + tryptophan [extracellular]. Transport of 3-Hydroxy-L-Kynurenine, encoded by SLC7A5.
- chloride [extracellular] + 2 Na+ [extracellular] + tryptophan [extracellular] => chloride [cytosol] + 2 Na+ [cytosol] + tryptophan [cytosol]. Transport of L-Tryptophan by Atb0 Transporter, encoded by SLC6A14. PMID 18195088. MetaNetX MNXR104942. Closed in the default model.
- chloride [extracellular] + Na+ [extracellular] + tryptophan [extracellular] => chloride [cytosol] + Na+ [cytosol] + tryptophan [cytosol]. Tyrptophan Transport by B0At3, encoded by CLTRN and SLC6A18. Closed in the default model.
- Na+ [extracellular] + tyrosine [cytosol] + valine [extracellular] => Na+ [cytosol] + tyrosine [extracellular] + valine [cytosol]. MAR05774, encoded by SLC7A6. PMID 14770309, 14770310. MetaNetX MNXR105776.
- Na+ [extracellular] + tyrosine [extracellular] + valine [cytosol] => Na+ [cytosol] + tyrosine [cytosol] + valine [extracellular]. MAR05703, encoded by SLC7A6. PMID 14770309, 14770310. MetaNetX MNXR105715.
- tyrosine [cytosol] + H+ [inner mitochondria] => H+ [mitochondria] + tyrosine [mitochondria]. MAR05099, no gene assigned. PMID 12930836, 16288981, 911815, 10049700, 10574970, 11389679, 11557028, 11564694, 12824232, 14574404. MetaNetX MNXR105002. Closed in the default model.
- tyrosine [cytosol] => tyrosine [mitochondria]. Vesicular Transport, no gene assigned. PMID 10049700, 10574970, 11389679, 11557028, 11564694, 12824232, 12930836, 14574404, 16288981, 911815. MetaNetX MNXR105002.
- chloride [extracellular] + 2 Na+ [extracellular] + valine [extracellular] => chloride [cytosol] + 2 Na+ [cytosol] + valine [cytosol]. MAR09598, encoded by SLC6A9 or SLC6A14. Closed in the default model.
- valine [cytosol] + H+ [inner mitochondria] => H+ [mitochondria] + valine [mitochondria]. MAR05118, no gene assigned. MetaNetX MNXR105190. Closed in the default model.
- valine [cytosol] <=> valine [mitochondria]. Valine Reversible Mitochondrial Transport, no gene assigned. PMID 11004451. MetaNetX MNXR105190.
- chloride [extracellular] + Na+ [extracellular] + valine [extracellular] => chloride [cytosol] + Na+ [cytosol] + valine [cytosol]. Valine Transport by B0At3, encoded by CLTRN and SLC6A18. Closed in the default model.
- chloride [extracellular] + 2 Na+ [extracellular] + tyrosine [extracellular] => chloride [cytosol] + 2 Na+ [cytosol] + tyrosine [cytosol]. Transport of L-Tyrosine by Atb0 Transporter, encoded by SLC6A14. PMID 18195088. MetaNetX MNXR104989. Closed in the default model.
- chloride [extracellular] + Na+ [extracellular] + tyrosine [extracellular] => chloride [cytosol] + Na+ [cytosol] + tyrosine [cytosol]. Tyrosine Transport by B0At3, encoded by CLTRN and SLC6A18. Closed in the default model.
- citrulline [cytosol] + ornithine [mitochondria] => citrulline [mitochondria] + ornithine [cytosol]. Mitochondrial Carrier (Mc) Tcdb:2.A.29.19.1, encoded by SLC25A2. PMID 14770309, 14770310. MetaNetX MNXR105405. Closed in the default model.